AGORA2 Escherichia coli 2 3916: Peptide metabolism
Organism: Escherichia coli 2 3916
18 reactions and 10 genes.

1. Hydrolysis of L-alanyl-L-aspartate (ALAASP1c), EC 3.4.11.23
   L-alanyl-L-aspartate + Water <-> L-alanine + L-aspartate  (cytosol)
   Genes: (WP_001018194.1 or EC23916_RS06370) or EC23916_RS20885 or EC23916_RS13940 or EC23916_RS12680 or EC23916_RS06790 or EC23916_RS13385 or (EC23916_RS14615 or WP_000133592.1) or (EC23916_RS13385 or EC23916_RS21210)
   MetaNetX MNXR63966

2. Hydrolysis of L-alanyl-L-glutamine (ALAGLN1c), EC 3.4.11.23
   L-alanyl-L-glutamine + Water <-> L-alanine + L-glutamine  (cytosol)
   Genes: (WP_001018194.1 or EC23916_RS06370) or EC23916_RS20885 or EC23916_RS13940 or EC23916_RS12680 or EC23916_RS06790 or EC23916_RS13385 or (WP_000133592.1 or EC23916_RS14615) or (EC23916_RS13385 or EC23916_RS21210)
   MetaNetX MNXR63967

3. Hydrolysis of L-alanyl-L-glutamate (ALAGLU1c), EC 3.4.11.23
   L-alanyl-L-glutamate + Water <-> L-alanine + L-glutamate  (cytosol)
   Genes: (EC23916_RS06370 or WP_001018194.1) or EC23916_RS20885 or EC23916_RS13940 or EC23916_RS12680 or EC23916_RS06790 or EC23916_RS13385 or (WP_000133592.1 or EC23916_RS14615) or (EC23916_RS21210 or EC23916_RS13385)
   MetaNetX MNXR46338

4. Hydrolysis of L-alanylglycine (ALAGLY1c), EC 3.4.11.23
   L-alanylglycine + Water <-> L-alanine + Glycine  (cytosol)
   Genes: (EC23916_RS06370 or WP_001018194.1) or EC23916_RS20885 or EC23916_RS13940 or EC23916_RS12680 or EC23916_RS06790 or EC23916_RS13385 or (EC23916_RS14615 or WP_000133592.1) or (EC23916_RS13385 or EC23916_RS21210)
   MetaNetX MNXR63968

5. Hydrolysis of L-alanyl-L-histidine (ALAHIS1c), EC 3.4.11.23
   L-alanyl-L-histidine + Water <-> L-alanine + L-histidine  (cytosol)
   Genes: (WP_001018194.1 or EC23916_RS06370) or EC23916_RS20885 or EC23916_RS13940 or EC23916_RS12680 or EC23916_RS06790 or EC23916_RS13385 or (WP_000133592.1 or EC23916_RS14615) or (EC23916_RS13385 or EC23916_RS21210)
   MetaNetX MNXR63969

6. Hydrolysis of L-alanyl-L-leucine (ALALEU1c), EC 3.4.11.23
   L-alanyl-L-leucine + Water <-> L-alanine + L-leucine  (cytosol)
   Genes: (WP_001018194.1 or EC23916_RS06370) or EC23916_RS20885 or EC23916_RS13940 or EC23916_RS12680 or EC23916_RS06790 or EC23916_RS13385 or (EC23916_RS14615 or WP_000133592.1) or (EC23916_RS13385 or EC23916_RS21210)
   MetaNetX MNXR14387

7. Hydrolysis of L-alanyl-L-threonine (ALATHR1c), EC 3.4.11.23
   L-alanyl-L-threonine + Water <-> L-alanine + L-threonine  (cytosol)
   Genes: (EC23916_RS06370 or WP_001018194.1) or EC23916_RS20885 or EC23916_RS13940 or EC23916_RS12680 or EC23916_RS06790 or EC23916_RS13385 or (EC23916_RS14615 or WP_000133592.1) or (EC23916_RS21210 or EC23916_RS13385)
   MetaNetX MNXR80879

8. Hydrolysis of L-methionyl-L-alanine (METALA1c), EC 3.4.11.23
   Water + L-methionyl-L-alanine <-> L-alanine + L-methionine  (cytosol)
   Genes: (WP_001018194.1 or EC23916_RS06370) or EC23916_RS20885 or EC23916_RS13940 or EC23916_RS12680 or EC23916_RS06790 or EC23916_RS13385 or (EC23916_RS14615 or WP_000133592.1) or (EC23916_RS13385 or EC23916_RS21210)
   MetaNetX MNXR80876

9. Hydrolysis of Glycyl-L-methionine (GLYMET1c), EC 3.4.11.23
   Glycyl-L-methionine + Water <-> Glycine + L-methionine  (cytosol)
   Genes: (EC23916_RS06370 or WP_001018194.1) or EC23916_RS20885 or EC23916_RS13940 or EC23916_RS12680 or EC23916_RS06790 or EC23916_RS13385 or (WP_000133592.1 or EC23916_RS14615) or (EC23916_RS13385 or EC23916_RS21210)
   MetaNetX MNXR63965

10. Hydrolysis of Glycyl-L-asparagine (GLYASN1c), EC 3.4.11.23
   Glycyl-L-asparagine + Water <-> L-asparagine + Glycine  (cytosol)
   Genes: (WP_001018194.1 or EC23916_RS06370) or EC23916_RS20885 or EC23916_RS13940 or EC23916_RS12680 or EC23916_RS06790 or EC23916_RS13385 or (WP_000133592.1 or EC23916_RS14615) or (EC23916_RS21210 or EC23916_RS13385)
   MetaNetX MNXR63971

11. Hydrolysis of Glycyl-L-aspartate (GLYASP1c), EC 3.4.11.23
   Glycyl-L-aspartate + Water <-> L-aspartate + Glycine  (cytosol)
   Genes: (EC23916_RS06370 or WP_001018194.1) or EC23916_RS20885 or EC23916_RS13940 or EC23916_RS12680 or EC23916_RS06790 or EC23916_RS13385 or (WP_000133592.1 or EC23916_RS14615) or (EC23916_RS13385 or EC23916_RS21210)
   MetaNetX MNXR63975

12. Hydrolysis of Glycyl-L-glutamine (GLYGLN1c), EC 3.4.11.23
   Glycyl-L-glutamine + Water <-> L-glutamine + Glycine  (cytosol)
   Genes: (WP_001018194.1 or EC23916_RS06370) or EC23916_RS20885 or EC23916_RS13940 or EC23916_RS12680 or EC23916_RS06790 or EC23916_RS13385 or (EC23916_RS14615 or WP_000133592.1) or (EC23916_RS21210 or EC23916_RS13385)
   MetaNetX MNXR63972

13. Hydrolysis of Glycyl-L-glutamate (GLYGLU1c), EC 3.4.11.23
   Glycyl-L-glutamate + Water <-> L-glutamate + Glycine  (cytosol)
   Genes: (EC23916_RS06370 or WP_001018194.1) or EC23916_RS20885 or EC23916_RS13940 or EC23916_RS12680 or EC23916_RS06790 or EC23916_RS13385 or (EC23916_RS14615 or WP_000133592.1) or (EC23916_RS21210 or EC23916_RS13385)
   MetaNetX MNXR63973

14. Hydrolysis of Glycylleucine (GLYLEUHYDROc), EC 3.4.11.2
   Glycylleucine + Water <-> Glycine + L-leucine  (cytosol)
   Genes: (EC23916_RS06370 or WP_001018194.1) or EC23916_RS20885 or EC23916_RS13940 or EC23916_RS12680 or EC23916_RS06790 or EC23916_RS13385 or (EC23916_RS14615 or WP_000133592.1) or (EC23916_RS13385 or EC23916_RS21210)
   MetaNetX MNXR100349

15. Hydrolysis of Glycylphenylalanine (GLYPHEHYc), EC 3.4.11.2
   Glycylphenylalanine + Water <-> Glycine + L-phenylalanine  (cytosol)
   Genes: (EC23916_RS06370 or WP_001018194.1) or EC23916_RS20885 or EC23916_RS13940 or EC23916_RS12680 or EC23916_RS06790 or EC23916_RS13385 or (EC23916_RS14615 or WP_000133592.1) or (EC23916_RS21210 or EC23916_RS13385)
   MetaNetX MNXR100357

16. Hydrolysis of Prolylglycine (GLYPROPRO1c), EC 3.4.13.18
   Glycylproline + Water <-> Glycine + L-proline  (cytosol)
   Genes: (WP_001018194.1 or EC23916_RS06370) or EC23916_RS20885 or EC23916_RS13940 or EC23916_RS12680 or EC23916_RS06790 or EC23916_RS13385 or (EC23916_RS14615 or WP_000133592.1) or (EC23916_RS13385 or EC23916_RS21210)
   MetaNetX MNXR100360

17. Hydrolysis of Glycyl-L-tyrosine (GLYTYR1c), EC 3.4.11.23
   Glycyl-L-tyrosine + Water <-> Glycine + L-tyrosine  (cytosol)
   Genes: (WP_001018194.1 or EC23916_RS06370) or EC23916_RS20885 or EC23916_RS13940 or EC23916_RS12680 or EC23916_RS06790 or EC23916_RS13385 or (WP_000133592.1 or EC23916_RS14615) or (EC23916_RS21210 or EC23916_RS13385)
   MetaNetX MNXR29607

18. Gly-Cys aminopeptidase (AMPTASEGC)
   Gly-Cys + Water -> L-cysteine + Glycine  (cytosol)
   Genes: (WP_001018194.1 or EC23916_RS06370) or EC23916_RS20885 or EC23916_RS13940 or EC23916_RS12680 or EC23916_RS06790 or EC23916_RS13385 or (WP_000133592.1 or EC23916_RS14615) or (EC23916_RS13385 or EC23916_RS21210)
   MetaNetX MNXR29604

Genes: WP_001018194.1, EC23916_RS06370, EC23916_RS20885, EC23916_RS13940, EC23916_RS12680, EC23916_RS06790, EC23916_RS13385, EC23916_RS14615, WP_000133592.1, EC23916_RS21210